One subsystem of AGORA2 Salmonella enterica subsp enterica serovar Enteritidis str CDC 2010K 0899, a genome-scale metabolic model of Salmonella enterica subsp enterica serovar Enteritidis str CDC 2010K 0899, version 2.01: 18 reactions and 17 genes.

1. L-aspartate oxidase, EC 1.4.3.16
   L-aspartate + Water + O2 -> Hydrogen peroxide + Ammonium + Oxaloacetate  (cytosol)
   Genes: SEEE0899_RS43165
   MetaNetX MNXR81763

2. L-aspartate oxidase, EC 1.4.3.16
   L-aspartate + Fumarate -> proton + Iminoaspartate + Succinate  (cytosol)

3. quinolinate synthase, EC 4.1.99.-
   Dihydroxyacetone phosphate + Iminoaspartate -> 2 Water + hydrogenphosphate + quinolinate(2-)  (cytosol)
   Genes: 885385.3.4149.peg
   MetaNetX MNXR84092

4. Nicotinate-Nucleotide Diphosphorylase (Carboxylating), EC 2.4.2.19
   2 proton + 5-Phospho-alpha-D-ribose 1-diphosphate + quinolinate(2-) -> Carbon dioxide + Nicotinate D-ribonucleotide + Diphosphate  (cytosol)
   Genes: 885385.3.751.peg
   Rhea 12736; KEGG R03348; MetaNetX MNXR101980

5. Nicotinate-Nucleotide Adenylyltransferase, EC 2.7.7.1, 2.7.7.18
   ATP + proton + Nicotinate D-ribonucleotide -> Deamino-NAD+ + Diphosphate  (cytosol)
   Genes: 885385.3.1231.peg
   Rhea 22863; KEGG R03005; MetaNetX MNXR101978

6. NAD synthase (nh3), EC 6.3.1.5, 6.3.5.1
   ATP + Deamino-NAD+ + Ammonium -> AMP + proton + Nicotinamide adenine dinucleotide + Diphosphate  (cytosol)
   Genes: 885385.3.2410.peg
   Rhea 21191; KEGG R00189; MetaNetX MNXR101897

7. Nicotinate-nucleotide dimethylbenzimidazole phosphoribosyltransferase, EC 2.4.2.21
   5,6-Dimethylbenzimidazole + Nicotinate D-ribonucleotide -> N1-(5-Phospho-alpha-D-ribosyl)-5,6-dimethylbenzimidazole + proton + Nicotinate  (cytosol)
   Genes: SEEE0899_RS34185
   MetaNetX MNXR3837

8. NAPRTase, EC 2.4.2.11
   proton + Nicotinate + 5-Phospho-alpha-D-ribose 1-diphosphate -> Nicotinate D-ribonucleotide + Diphosphate  (cytosol)
   Genes: SEEE0899_RS45395
   MetaNetX MNXR101910

9. Nicotinate D-Ribonucleotide Phosphohydrolase, EC 3.1.3.-, 3.1.3.5
   Water + Nicotinate D-ribonucleotide -> Nicotinate D-ribonucleoside + hydrogenphosphate  (cytosol)
   Genes: SEEE0899_RS32995 or SEEE0899_RS25270
   Rhea 30938; KEGG R03346; MetaNetX MNXR102027

10. nucleotide phosphatase, EC 2.4.2.1
   proton + Nicotinate + alpha-D-Ribose 1-phosphate <-> Nicotinate D-ribonucleoside + hydrogenphosphate  (cytosol)
   Genes: SEEE0899_RS32705
   MetaNetX MNXR3856

11. L-aspartate oxidase, EC 1.4.3.16
   L-aspartate + O2 -> Hydrogen peroxide + proton + Iminoaspartate  (cytosol)
   Genes: 885385.3.4065.peg
   MetaNetX MNXR81767

12. NAD Kinase, EC 2.7.1.23
   ATP + Nicotinamide adenine dinucleotide -> ADP + proton + Nicotinamide adenine dinucleotide phosphate  (cytosol)
   Genes: SEEE0899_RS26510
   Rhea 18632; KEGG R00104; MetaNetX MNXR101882

13. NAD kinase (dTTP), EC 2.7.1.23
   dTTP + Nicotinamide adenine dinucleotide -> dTDP + proton + Nicotinamide adenine dinucleotide phosphate  (cytosol)
   Genes: SEEE0899_RS26510
   MetaNetX MNXR94325

14. nicotinamide-nucleotide adenylyltransferase, EC 2.7.7.1, 2.7.7.18
   ATP + proton + NMN -> Nicotinamide adenine dinucleotide + Diphosphate  (cytosol)
   Genes: SEEE0899_RS32735
   Rhea 21363; KEGG R00137; MetaNetX MNXR95841

15. NMN phosphatase, EC 3.1.3.2
   ADP + proton + NMN -> ATP + N-Ribosylnicotinamide  (cytosol)
   Genes: SEEE0899_RS32735
   MetaNetX MNXR4644

16. Purine-Nucleoside Phosphorylase, EC 2.4.2.-, 2.4.2.1
   hydrogenphosphate + N-Ribosylnicotinamide <-> proton + Nicotinamide + alpha-D-Ribose 1-phosphate  (cytosol)
   Genes: SEEE0899_RS32705
   KEGG R02294; MetaNetX MNXR103048

17. nicotinamidase, EC 3.5.1.19
   Water + Nicotinamide -> Nicotinate + Ammonium  (cytosol)
   Genes: SEEE0899_RS35265
   MetaNetX MNXR83458

18. NAD(P) transhydrogenase (B-specific), EC 1.6.1.1
   Nicotinamide adenine dinucleotide + Nicotinamide adenine dinucleotide phosphate - reduced <-> Nicotinamide adenine dinucleotide - reduced + Nicotinamide adenine dinucleotide phosphate  (cytosol)
   Genes: SEEE0899_RS25155 or SEEE0899_RS36160 or SEEE0899_RS36165
   MetaNetX MNXR3771

Subsystem: NAD metabolism